A KEGG organism pathway
Organism: Rhodococcus sp. M8 (Prokaryotes > Bacteria > Actinomycetota > Rhodococcus)
Projected from a reference pathway through KEGG orthologs, so not all of it need apply to this organism.
Only part of this genome's gene assignments is listed here. (part 1 of 4)

Reaction sequence 1
(1) Acetyl-[acyl-carrier protein] + Malonyl-[acyl-carrier protein] <=> Acetoacetyl-[acp]. Acetyl-[acyl-carrier protein] + Malonyl-[acyl-carrier protein] <=> Acetoacetyl-[acp] + CO2 + Acyl-carrier protein (R04355, EC 2.3.1.-). Catalysed by fatty acid synthase, bacteria type: ISO16_00185.
(2) Acetoacetyl-[acp] <=> (3R)-3-Hydroxybutanoyl-[acyl-carrier protein]. (3R)-3-Hydroxybutanoyl-[acyl-carrier protein] + NADP+ <=> Acetoacetyl-[acp] + NADPH + H+ (R04533, EC 2.3.1.-). Catalysed by fatty acid synthase, bacteria type: ISO16_00185.
(3) (3R)-3-Hydroxybutanoyl-[acyl-carrier protein] <=> But-2-enoyl-[acyl-carrier protein]. (3R)-3-Hydroxybutanoyl-[acyl-carrier protein] <=> But-2-enoyl-[acyl-carrier protein] + H2O (R04428, EC 2.3.1.-). Catalysed by fatty acid synthase, bacteria type: ISO16_00185.
(4) But-2-enoyl-[acyl-carrier protein] <=> Butyryl-[acp]. Butyryl-[acp] + NAD+ <=> But-2-enoyl-[acyl-carrier protein] + NADH + H+ (R04429, EC 2.3.1.-). Catalysed by fatty acid synthase, bacteria type: ISO16_00185.
(5) Butyryl-[acp] + Malonyl-[acyl-carrier protein] <=> 3-Oxohexanoyl-[acp]. Butyryl-[acp] + Malonyl-[acyl-carrier protein] <=> 3-Oxohexanoyl-[acp] + CO2 + Acyl-carrier protein (R04952, EC 2.3.1.-). Catalysed by fatty acid synthase, bacteria type: ISO16_00185.
(6) 3-Oxohexanoyl-[acp] <=> (3R)-3-Hydroxyhexanoyl-[acyl-carrier protein]. (3R)-3-Hydroxyhexanoyl-[acyl-carrier protein] + NADP+ <=> 3-Oxohexanoyl-[acp] + NADPH + H+ (R04953, EC 2.3.1.-). Catalysed by fatty acid synthase, bacteria type: ISO16_00185.
(7) (3R)-3-Hydroxyhexanoyl-[acyl-carrier protein] <=> trans-Hex-2-enoyl-[acp]. (3R)-3-Hydroxyhexanoyl-[acyl-carrier protein] <=> trans-Hex-2-enoyl-[acp] + H2O (R04954, EC 2.3.1.-). Catalysed by fatty acid synthase, bacteria type: ISO16_00185.
(8) trans-Hex-2-enoyl-[acp] <=> Hexanoyl-[acp]. Hexanoyl-[acp] + NAD+ <=> trans-Hex-2-enoyl-[acp] + NADH + H+ (R04955, EC 2.3.1.-). Catalysed by fatty acid synthase, bacteria type: ISO16_00185.
(9) Hexanoyl-[acp] + Malonyl-[acyl-carrier protein] <=> 3-Oxooctanoyl-[acp]. Hexanoyl-[acp] + Malonyl-[acyl-carrier protein] <=> 3-Oxooctanoyl-[acp] + CO2 + Acyl-carrier protein (R04957, EC 2.3.1.-). Catalysed by fatty acid synthase, bacteria type: ISO16_00185.
(10) 3-Oxooctanoyl-[acp] <=> (3R)-3-Hydroxyoctanoyl-[acyl-carrier protein]. (3R)-3-Hydroxyoctanoyl-[acyl-carrier protein] + NADP+ <=> 3-Oxooctanoyl-[acp] + NADPH + H+ (R04536, EC 2.3.1.-). Catalysed by fatty acid synthase, bacteria type: ISO16_00185.
(11) (3R)-3-Hydroxyoctanoyl-[acyl-carrier protein] <=> trans-Oct-2-enoyl-[acp]. (3R)-3-Hydroxyoctanoyl-[acyl-carrier protein] <=> trans-Oct-2-enoyl-[acp] + H2O (R04537, EC 2.3.1.-). Catalysed by fatty acid synthase, bacteria type: ISO16_00185.
(12) trans-Oct-2-enoyl-[acp] <=> Octanoyl-[acp]. Octanoyl-[acp] + NAD+ <=> trans-Oct-2-enoyl-[acp] + NADH + H+ (R04958, EC 2.3.1.-). Catalysed by fatty acid synthase, bacteria type: ISO16_00185.
(13) Octanoyl-[acp] + Malonyl-[acyl-carrier protein] <=> 3-Oxodecanoyl-[acp]. Octanoyl-[acp] + Malonyl-[acyl-carrier protein] <=> 3-Oxodecanoyl-[acp] + CO2 + Acyl-carrier protein (R04960, EC 2.3.1.-). Catalysed by fatty acid synthase, bacteria type: ISO16_00185.
(14) 3-Oxodecanoyl-[acp] <=> (3R)-3-Hydroxydecanoyl-[acyl-carrier protein]. (3R)-3-Hydroxydecanoyl-[acyl-carrier protein] + NADP+ <=> 3-Oxodecanoyl-[acp] + NADPH (R04534, EC 2.3.1.-). Catalysed by fatty acid synthase, bacteria type: ISO16_00185.
(15) (3R)-3-Hydroxydecanoyl-[acyl-carrier protein] <=> trans-Dec-2-enoyl-[acp]. (3R)-3-Hydroxydecanoyl-[acyl-carrier protein] <=> trans-Dec-2-enoyl-[acp] + H2O (R04535, EC 2.3.1.-). Catalysed by fatty acid synthase, bacteria type: ISO16_00185.
(16) trans-Dec-2-enoyl-[acp] <=> Decanoyl-[acp]. Decanoyl-[acp] + NAD+ <=> trans-Dec-2-enoyl-[acp] + NADH + H+ (R04961, EC 2.3.1.-). Catalysed by fatty acid synthase, bacteria type: ISO16_00185.
(17) Decanoyl-[acp] + Malonyl-[acyl-carrier protein] <=> 3-Oxododecanoyl-[acp]. Decanoyl-[acp] + Malonyl-[acyl-carrier protein] <=> 3-Oxododecanoyl-[acp] + CO2 + Acyl-carrier protein (R04963, EC 2.3.1.-). Catalysed by fatty acid synthase, bacteria type: ISO16_00185.
(18) 3-Oxododecanoyl-[acp] <=> (3R)-3-Hydroxydodecanoyl-[acyl-carrier protein]. (3R)-3-Hydroxydodecanoyl-[acyl-carrier protein] + NADP+ <=> 3-Oxododecanoyl-[acp] + NADPH + H+ (R04964, EC 2.3.1.-). Catalysed by fatty acid synthase, bacteria type: ISO16_00185.
(19) (3R)-3-Hydroxydodecanoyl-[acyl-carrier protein] <=> trans-Dodec-2-enoyl-[acp]. (3R)-3-Hydroxydodecanoyl-[acyl-carrier protein] <=> trans-Dodec-2-enoyl-[acp] + H2O (R04965, EC 2.3.1.-). Catalysed by fatty acid synthase, bacteria type: ISO16_00185.
(20) trans-Dodec-2-enoyl-[acp] <=> Dodecanoyl-[acyl-carrier protein]. Dodecanoyl-[acyl-carrier protein] + NAD+ <=> trans-Dodec-2-enoyl-[acp] + NADH + H+ (R04724, EC 2.3.1.-). Catalysed by fatty acid synthase, bacteria type: ISO16_00185.
(21) Dodecanoyl-[acyl-carrier protein] + Malonyl-[acyl-carrier protein] <=> 3-Oxotetradecanoyl-[acp]. Dodecanoyl-[acyl-carrier protein] + Malonyl-[acyl-carrier protein] <=> 3-Oxotetradecanoyl-[acp] + CO2 + Acyl-carrier protein (R04726, EC 2.3.1.-). Catalysed by fatty acid synthase, bacteria type: ISO16_00185.
(22) 3-Oxotetradecanoyl-[acp] <=> (3R)-3-Hydroxytetradecanoyl-[acyl-carrier protein]. (3R)-3-Hydroxytetradecanoyl-[acyl-carrier protein] + NADP+ <=> 3-Oxotetradecanoyl-[acp] + NADPH + H+ (R04566, EC 2.3.1.-). Catalysed by fatty acid synthase, bacteria type: ISO16_00185.
(23) (3R)-3-Hydroxytetradecanoyl-[acyl-carrier protein] <=> trans-Tetradec-2-enoyl-[acp]. (3R)-3-Hydroxytetradecanoyl-[acyl-carrier protein] <=> trans-Tetradec-2-enoyl-[acp] + H2O (R04568, EC 2.3.1.-). Catalysed by fatty acid synthase, bacteria type: ISO16_00185.
(24) trans-Tetradec-2-enoyl-[acp] <=> Tetradecanoyl-[acp]. Tetradecanoyl-[acp] + NAD+ <=> trans-Tetradec-2-enoyl-[acp] + NADH + H+ (R04966, EC 2.3.1.-). Catalysed by fatty acid synthase, bacteria type: ISO16_00185.
(25) Tetradecanoyl-[acp] + Malonyl-[acyl-carrier protein] <=> 3-Oxohexadecanoyl-[acp]. Tetradecanoyl-[acp] + Malonyl-[acyl-carrier protein] <=> 3-Oxohexadecanoyl-[acp] + CO2 + Acyl-carrier protein (R04968, EC 2.3.1.-). Catalysed by fatty acid synthase, bacteria type: ISO16_00185.
(26) 3-Oxohexadecanoyl-[acp] <=> (3R)-3-Hydroxypalmitoyl-[acyl-carrier protein]. (3R)-3-Hydroxypalmitoyl-[acyl-carrier protein] + NADP+ <=> 3-Oxohexadecanoyl-[acp] + NADPH + H+ (R04543, EC 2.3.1.-). Catalysed by fatty acid synthase, bacteria type: ISO16_00185.
(27) (3R)-3-Hydroxypalmitoyl-[acyl-carrier protein] <=> trans-Hexadec-2-enoyl-[acp]. (3R)-3-Hydroxypalmitoyl-[acyl-carrier protein] <=> trans-Hexadec-2-enoyl-[acp] + H2O (R04544, EC 2.3.1.-). Catalysed by fatty acid synthase, bacteria type: ISO16_00185.
(28) trans-Hexadec-2-enoyl-[acp] <=> Hexadecanoyl-[acp]. Hexadecanoyl-[acp] + NAD+ <=> trans-Hexadec-2-enoyl-[acp] + NADH + H+ (R04969, EC 2.3.1.-). Catalysed by fatty acid synthase, bacteria type: ISO16_00185.

Reaction sequence 2 (genes listed for only part of it)
(1) Palmitoyl-CoA <=> trans-Hexadec-2-enoyl-CoA. Reaction R01279.
(2) trans-Hexadec-2-enoyl-CoA <=> (S)-3-Hydroxyhexadecanoyl-CoA. (S)-3-Hydroxyhexadecanoyl-CoA <=> trans-Hexadec-2-enoyl-CoA + H2O (R04738, EC 4.2.1.17). Catalysed by enoyl-CoA hydratase: ISO16_27565.
(3) (S)-3-Hydroxyhexadecanoyl-CoA <=> 3-Oxopalmitoyl-CoA. Reaction R04737.
(4) 3-Oxopalmitoyl-CoA <=> Tetradecanoyl-CoA + Acetyl-CoA. Tetradecanoyl-CoA + Acetyl-CoA <=> CoA + 3-Oxopalmitoyl-CoA (R03991, EC 2.3.1.16). Catalysed by acetyl-CoA acyltransferase: ISO16_15385, ISO16_19685.
(5) Tetradecanoyl-CoA <=> trans-Tetradec-2-enoyl-CoA. Reaction R03990.
(6) trans-Tetradec-2-enoyl-CoA <=> (S)-3-Hydroxytetradecanoyl-CoA. (S)-3-Hydroxytetradecanoyl-CoA <=> trans-Tetradec-2-enoyl-CoA + H2O (R04740, EC 4.2.1.17). Catalysed by enoyl-CoA hydratase: ISO16_27565.
(7) (S)-3-Hydroxytetradecanoyl-CoA <=> 3-Oxotetradecanoyl-CoA. Reaction R04739.
(8) 3-Oxotetradecanoyl-CoA <=> Lauroyl-CoA + Acetyl-CoA. Lauroyl-CoA + Acetyl-CoA <=> CoA + 3-Oxotetradecanoyl-CoA (R03858, EC 2.3.1.16). Catalysed by acetyl-CoA acyltransferase: ISO16_15385, ISO16_19685.
(9) Lauroyl-CoA <=> 2-trans-Dodecenoyl-CoA. Reaction R03857.
(10) 2-trans-Dodecenoyl-CoA <=> (S)-3-Hydroxydodecanoyl-CoA. (S)-3-Hydroxydodecanoyl-CoA <=> 2-trans-Dodecenoyl-CoA + H2O (R04170, EC 4.2.1.17). Catalysed by enoyl-CoA hydratase: ISO16_27565.
(11) (S)-3-Hydroxydodecanoyl-CoA <=> 3-Oxododecanoyl-CoA. Reaction R04741.
(12) 3-Oxododecanoyl-CoA <=> Decanoyl-CoA + Acetyl-CoA. Decanoyl-CoA + Acetyl-CoA <=> CoA + 3-Oxododecanoyl-CoA (R04742, EC 2.3.1.16). Catalysed by acetyl-CoA acyltransferase: ISO16_15385, ISO16_19685.
(13) Decanoyl-CoA <=> trans-Dec-2-enoyl-CoA. Reaction R04754.
(14) trans-Dec-2-enoyl-CoA <=> (S)-Hydroxydecanoyl-CoA. (S)-Hydroxydecanoyl-CoA <=> trans-Dec-2-enoyl-CoA + H2O (R04744, EC 4.2.1.17). Catalysed by enoyl-CoA hydratase: ISO16_27565.
(15) (S)-Hydroxydecanoyl-CoA <=> 3-Oxodecanoyl-CoA. Reaction R04743.
(16) 3-Oxodecanoyl-CoA <=> Octanoyl-CoA + Acetyl-CoA. Octanoyl-CoA + Acetyl-CoA <=> CoA + 3-Oxodecanoyl-CoA (R03778, EC 2.3.1.16). Catalysed by acetyl-CoA acyltransferase: ISO16_15385, ISO16_19685.
(17) Octanoyl-CoA <=> trans-Oct-2-enoyl-CoA. Reaction R03777.
(18) trans-Oct-2-enoyl-CoA <=> (S)-3-Hydroxyoctanoyl-CoA. (S)-3-Hydroxyoctanoyl-CoA <=> trans-Oct-2-enoyl-CoA + H2O (R04746, EC 4.2.1.17). Catalysed by enoyl-CoA hydratase: ISO16_27565.
(19) (S)-3-Hydroxyoctanoyl-CoA <=> 3-Oxooctanoyl-CoA. Reaction R04745.
(20) 3-Oxooctanoyl-CoA <=> Hexanoyl-CoA + Acetyl-CoA. Hexanoyl-CoA + Acetyl-CoA <=> CoA + 3-Oxooctanoyl-CoA (R04747, EC 2.3.1.16). Catalysed by acetyl-CoA acyltransferase: ISO16_15385, ISO16_19685.
(21) Hexanoyl-CoA <=> trans-Hex-2-enoyl-CoA. Reaction R04751.
(22) trans-Hex-2-enoyl-CoA <=> (S)-Hydroxyhexanoyl-CoA. (S)-Hydroxyhexanoyl-CoA <=> trans-Hex-2-enoyl-CoA + H2O (R04749, EC 4.2.1.17). Catalysed by enoyl-CoA hydratase: ISO16_27565.
(23) (S)-Hydroxyhexanoyl-CoA <=> 3-Oxohexanoyl-CoA. Reaction R04748.
(24) 3-Oxohexanoyl-CoA <=> Butanoyl-CoA + Acetyl-CoA. Acetyl-CoA + Butanoyl-CoA <=> CoA + 3-Oxohexanoyl-CoA (R01177, EC 2.3.1.16, 2.3.1.9). Catalysed by acetyl-CoA C-acetyltransferase: ISO16_14500, ISO16_21425, ISO16_21770, ISO16_22935; acetyl-CoA acyltransferase: ISO16_15385, ISO16_19685.
(25) Butanoyl-CoA <=> Crotonoyl-CoA. Reaction R01175.
(26) Crotonoyl-CoA <=> (S)-3-Hydroxybutanoyl-CoA. (S)-3-Hydroxybutanoyl-CoA <=> Crotonoyl-CoA + H2O (R03026, EC 4.2.1.17). Catalysed by enoyl-CoA hydratase: ISO16_27565.
(27) (S)-3-Hydroxybutanoyl-CoA <=> Acetoacetyl-CoA. Reaction R01975.
(28) Acetoacetyl-CoA <=> Acetyl-CoA. 2 Acetyl-CoA <=> CoA + Acetoacetyl-CoA (R00238, EC 2.3.1.16, 2.3.1.9). Catalysed by acetyl-CoA C-acetyltransferase: ISO16_14500, ISO16_21425, ISO16_21770, ISO16_22935; acetyl-CoA acyltransferase: ISO16_15385, ISO16_19685.

Reaction sequence 3 (genes listed for only part of it)
(1) Pyruvate <=> (S)-2-Acetolactate. (S)-2-Acetolactate + CO2 <=> 2 Pyruvate (R00226, EC 2.2.1.6). Catalysed by acetolactate synthase I/III small subunit: ilvN (ISO16_06085).
(2) (S)-2-Acetolactate <=> 3-Hydroxy-3-methyl-2-oxobutanoic acid (R05071, EC 1.1.1.86). Catalysed by ketol-acid reductoisomerase: ilvC (ISO16_06080).
(3) 3-Hydroxy-3-methyl-2-oxobutanoic acid => (R)-2,3-Dihydroxy-3-methylbutanoate. (R)-2,3-Dihydroxy-3-methylbutanoate + NADP+ <=> 3-Hydroxy-3-methyl-2-oxobutanoic acid + NADPH + H+ (R04440, EC 1.1.1.86). Catalysed by ketol-acid reductoisomerase: ilvC.
- Alternative to steps 2-3: (S)-2-Acetolactate => (R)-2,3-Dihydroxy-3-methylbutanoate. (R)-2,3-Dihydroxy-3-methylbutanoate + NADP+ <=> (S)-2-Acetolactate + NADPH + H+ (R04439, EC 1.1.1.86). Catalysed by ketol-acid reductoisomerase: ilvC.
(4) (R)-2,3-Dihydroxy-3-methylbutanoate <=> 3-Methyl-2-oxobutanoic acid. (R)-2,3-Dihydroxy-3-methylbutanoate <=> 3-Methyl-2-oxobutanoic acid + H2O (R04441, EC 4.2.1.9). Catalysed by dihydroxy-acid dehydratase: ilvD (ISO16_06100), ilvD (ISO16_13435).
(5) 3-Methyl-2-oxobutanoic acid <=> L-Valine. Reaction R01214.
(6) New starting compound: 2-Oxobutanoate <=> (S)-2-Aceto-2-hydroxybutanoate. Pyruvate + 2-Oxobutanoate <=> (S)-2-Aceto-2-hydroxybutanoate + CO2 (R08648, EC 2.2.1.6). Catalysed by acetolactate synthase I/III small subunit: ilvN.
(7) (S)-2-Aceto-2-hydroxybutanoate <=> (R)-3-Hydroxy-3-methyl-2-oxopentanoate (R05069, EC 1.1.1.86). Catalysed by ketol-acid reductoisomerase: ilvC.
(8) (R)-3-Hydroxy-3-methyl-2-oxopentanoate => (R)-2,3-Dihydroxy-3-methylpentanoate. (R)-2,3-Dihydroxy-3-methylpentanoate + NADP+ <=> (R)-3-Hydroxy-3-methyl-2-oxopentanoate + NADPH + H+ (R05068, EC 1.1.1.86). Catalysed by ketol-acid reductoisomerase: ilvC.
(9) (R)-2,3-Dihydroxy-3-methylpentanoate <=> (S)-3-Methyl-2-oxopentanoic acid. (R)-2,3-Dihydroxy-3-methylpentanoate <=> (S)-3-Methyl-2-oxopentanoic acid + H2O (R05070, EC 4.2.1.9). Catalysed by dihydroxy-acid dehydratase: ilvD.
(10) (S)-3-Methyl-2-oxopentanoic acid <=> L-Isoleucine. Reaction R02199.

Reaction sequence 4 (genes listed for only part of it)
(1) 5-Phospho-alpha-D-ribose 1-diphosphate <=> 1-(5-Phospho-D-ribosyl)-ATP. 1-(5-Phospho-D-ribosyl)-ATP + Diphosphate <=> ATP + 5-Phospho-alpha-D-ribose 1-diphosphate (R01071, EC 2.4.2.17). Catalysed by ATP phosphoribosyltransferase: ISO16_03390.
(2) 1-(5-Phospho-D-ribosyl)-ATP <=> Phosphoribosyl-AMP. Reaction R04035.
(3) Phosphoribosyl-AMP <=> 5-(5-Phospho-D-ribosylaminoformimino)-1-(5-phosphoribosyl)-imidazole-4-carboxamide. Phosphoribosyl-AMP + H2O <=> 5-(5-Phospho-D-ribosylaminoformimino)-1-(5-phosphoribosyl)-imidazole-4-carboxamide (R04037, EC 3.5.4.19). Catalysed by phosphoribosyl-AMP cyclohydrolase: hisI (ISO16_04620).
(4) 5-(5-Phospho-D-ribosylaminoformimino)-1-(5-phosphoribosyl)-imidazole-4-carboxamide <=> N-(5'-Phospho-D-1'-ribulosylformimino)-5-amino-1-(5''-phospho-D-ribosyl)-4-imidazolecarboxamide. Reaction R04640.
(5) N-(5'-Phospho-D-1'-ribulosylformimino)-5-amino-1-(5''-phospho-D-ribosyl)-4-imidazolecarboxamide <=> D-erythro-1-(Imidazol-4-yl)glycerol 3-phosphate. N-(5'-Phospho-D-1'-ribulosylformimino)-5-amino-1-(5''-phospho-D-ribosyl)-4-imidazolecarboxamide + L-Glutamine <=> D-erythro-1-(Imidazol-4-yl)glycerol 3-phosphate + 1-(5'-Phosphoribosyl)-5-amino-4-imidazolecarboxamide + L-Glutamate (R04558, EC 4.3.2.10). Catalysed by imidazole glycerol-phosphate synthase subunit HisF: hisF (ISO16_04625); imidazole glycerol-phosphate synthase subunit HisH: hisH (ISO16_04645).
(6) D-erythro-1-(Imidazol-4-yl)glycerol 3-phosphate <=> 3-(Imidazol-4-yl)-2-oxopropyl phosphate. Reaction R03457.
(7) 3-(Imidazol-4-yl)-2-oxopropyl phosphate <=> L-Histidinol phosphate. Reaction R03243.
(8) L-Histidinol phosphate <=> L-Histidinol. L-Histidinol phosphate + H2O <=> L-Histidinol + Orthophosphate (R03013, EC 3.1.3.15). Catalysed by histidinol-phosphatase: hisN (ISO16_06560).
(9) L-Histidinol <=> L-Histidinal. L-Histidinol + NAD+ <=> L-Histidinal + NADH + H+ (R03012, EC 1.1.1.23). Catalysed by histidinol dehydrogenase: hisD (ISO16_04670).
(10) L-Histidinal <=> L-Histidine. L-Histidinal + H2O + NAD+ <=> L-Histidine + NADH + H+ (R01163, EC 1.1.1.23). Catalysed by histidinol dehydrogenase: hisD.

Reaction sequence 5 (genes listed for only part of it)
(1) Oxaloacetate <=> Phosphoenolpyruvate. GTP + Oxaloacetate <=> GDP + Phosphoenolpyruvate + CO2 (R00431, EC 4.1.1.32). Catalysed by phosphoenolpyruvate carboxykinase (GTP): ISO16_12625. Alternatively: ITP + Oxaloacetate <=> IDP + Phosphoenolpyruvate + CO2 (R00726, EC 4.1.1.32). Catalysed by phosphoenolpyruvate carboxykinase (GTP): ISO16_12625.
(2) Phosphoenolpyruvate <=> 2-Phospho-D-glycerate. 2-Phospho-D-glycerate <=> Phosphoenolpyruvate + H2O (R00658, EC 4.2.1.11). Catalysed by enolase 1/2/3: eno (ISO16_25085).
(3) 2-Phospho-D-glycerate <=> 3-Phospho-D-glycerate. Reaction R01518.
(4) 3-Phospho-D-glycerate <=> 3-Phospho-D-glyceroyl phosphate. Reaction R01512.
(5) 3-Phospho-D-glyceroyl phosphate <=> D-Glyceraldehyde 3-phosphate. D-Glyceraldehyde 3-phosphate + Orthophosphate + NAD+ <=> 3-Phospho-D-glyceroyl phosphate + NADH + H+ (R01061, EC 1.2.1.12). Catalysed by glyceraldehyde 3-phosphate dehydrogenase (phosphorylating): gap (ISO16_02895).
(6) D-Glyceraldehyde 3-phosphate <=> Glycerone phosphate. Reaction R01015.
(7) Glycerone phosphate + D-Glyceraldehyde 3-phosphate <=> D-Fructose 1,6-bisphosphate. D-Fructose 1,6-bisphosphate <=> Glycerone phosphate + D-Glyceraldehyde 3-phosphate (R01068, EC 4.1.2.13). Catalysed by fructose-bisphosphate aldolase, class II: fbaA (ISO16_10255).
(8) D-Fructose 1,6-bisphosphate <=> D-Fructose 6-phosphate. D-Fructose 1,6-bisphosphate + H2O <=> D-Fructose 6-phosphate + Orthophosphate (R00762, EC 3.1.3.11). Catalysed by fructose-1,6-bisphosphatase II: glpX (ISO16_25325).

Reaction sequence 6 (genes listed for only part of it)
(1) Cob(II)yrinate a,c diamide <=> Adenosyl cobyrinate a,c diamide. 2 ATP + 2 Cob(II)yrinate a,c diamide + [Reduced NADPH---hemoprotein reductase] <=> 2 Triphosphate + 2 Adenosyl cobyrinate a,c diamide + [Oxidized NADPH---hemoprotein reductase] (R12184, EC 2.5.1.17). Catalysed by cob(I)alamin adenosyltransferase: cobO (ISO16_10190).
(2) Adenosyl cobyrinate a,c diamide <=> Adenosyl cobyrinate hexaamide. Reaction R05225.
(3) Adenosyl cobyrinate hexaamide <=> Adenosyl cobinamide. Reaction R07302.
(4) Adenosyl cobinamide <=> Adenosyl cobinamide phosphate. Adenosyl cobinamide + ATP <=> Adenosyl cobinamide phosphate + ADP (R05221, EC 2.7.1.156). Catalysed by adenosylcobinamide kinase / adenosylcobinamide-phosphate guanylyltransferase: ISO16_10010. Alternatively: Adenosyl cobinamide + GTP <=> Adenosyl cobinamide phosphate + GDP (R06558, EC 2.7.1.156). Catalysed by adenosylcobinamide kinase / adenosylcobinamide-phosphate guanylyltransferase: ISO16_10010.
(5) Adenosyl cobinamide phosphate <=> Adenosine-GDP-cobinamide. Adenosyl cobinamide phosphate + GTP <=> Adenosine-GDP-cobinamide + Diphosphate (R05222, EC 2.7.7.62). Catalysed by adenosylcobinamide kinase / adenosylcobinamide-phosphate guanylyltransferase: ISO16_10010.
(6) New starting compound: Dimethylbenzimidazole <=> N1-(5-Phospho-alpha-D-ribosyl)-5,6-dimethylbenzimidazole. Nicotinate D-ribonucleotide + Dimethylbenzimidazole <=> Nicotinate + N1-(5-Phospho-alpha-D-ribosyl)-5,6-dimethylbenzimidazole + H+ (R04148, EC 2.4.2.21). Catalysed by nicotinate-nucleotide--dimethylbenzimidazole phosphoribosyltransferase: cobT (ISO16_05320).
(7) N1-(5-Phospho-alpha-D-ribosyl)-5,6-dimethylbenzimidazole <=> alpha-Ribazole. Reaction R04594.
(8) Adenosine-GDP-cobinamide + alpha-Ribazole <=> Cobamide coenzyme. Reaction R05223.

Reaction sequence 7 (genes listed for only part of it)
(1) Xanthine <=> Urate. Xanthine + NAD+ + H2O <=> Urate + NADH + H+ (R02103, EC 1.17.1.4). Catalysed by xanthine dehydrogenase YagS FAD-binding subunit: ISO16_06340.
(2) Urate <=> 5-Hydroxyisourate. Urate + Oxygen + H2O <=> 5-Hydroxyisourate + Hydrogen peroxide (R02106, EC 1.7.3.3). Catalysed by urate oxidase: pucL (ISO16_15945).
(3) 5-Hydroxyisourate <=> 5-Hydroxy-2-oxo-4-ureido-2,5-dihydro-1H-imidazole-5-carboxylate. 5-Hydroxyisourate + H2O <=> 5-Hydroxy-2-oxo-4-ureido-2,5-dihydro-1H-imidazole-5-carboxylate (R06601, EC 3.5.2.17). Catalysed by 5-hydroxyisourate hydrolase: uraH (ISO16_15950).
(4) 5-Hydroxy-2-oxo-4-ureido-2,5-dihydro-1H-imidazole-5-carboxylate <=> (S)-Allantoin. 5-Hydroxy-2-oxo-4-ureido-2,5-dihydro-1H-imidazole-5-carboxylate <=> (S)-Allantoin + CO2 (R06604, EC 4.1.1.97). Catalysed by 2-oxo-4-hydroxy-4-carboxy-5-ureidoimidazoline decarboxylase: uraD (ISO16_15955).
(5) (S)-Allantoin <=> Allantoate. (S)-Allantoin + H2O <=> Allantoate (R02425, EC 3.5.2.5). Catalysed by allantoinase: allB (ISO16_15845).
(6) Allantoate <=> Urea. Reaction R02422.

Reaction sequence 8 (genes listed for only part of it)
(1) Benzoate <=> (1R,6S)-1,6-Dihydroxycyclohexa-2,4-diene-1-carboxylate. Benzoate + NADH + H+ + Oxygen <=> (1R,6S)-1,6-Dihydroxycyclohexa-2,4-diene-1-carboxylate + NAD+ (R05621, EC 1.14.12.10). Catalysed by benzoate/toluate 1,2-dioxygenase subunit alpha: benA (ISO16_14865); benzoate/toluate 1,2-dioxygenase subunit beta: benB (ISO16_14870); benzoate/toluate 1,2-dioxygenase reductase component: ISO16_14875.
(2) (1R,6S)-1,6-Dihydroxycyclohexa-2,4-diene-1-carboxylate <=> Catechol. Reaction R00813.
(3) New starting compound: Toluate <=> cis-1,2-Dihydroxy-4-methylcyclohexa-3,5-diene-1-carboxylate. Toluate + Oxygen + NADH + H+ <=> cis-1,2-Dihydroxy-4-methylcyclohexa-3,5-diene-1-carboxylate + NAD+ (R05290, EC 1.14.12.-). Catalysed by benzoate/toluate 1,2-dioxygenase subunit alpha: benA; benzoate/toluate 1,2-dioxygenase subunit beta: benB; benzoate/toluate 1,2-dioxygenase reductase component: ISO16_14875.
(4) cis-1,2-Dihydroxy-4-methylcyclohexa-3,5-diene-1-carboxylate <=> 4-Methylcatechol. Reaction R05292.
(5) New starting compound: o-Toluate <=> 1,2-Dihydroxy-6-methylcyclohexa-3,5-dienecarboxylate. o-Toluate + Oxygen + NADH + H+ <=> 1,2-Dihydroxy-6-methylcyclohexa-3,5-dienecarboxylate + NAD+ (R05428, EC 1.14.12.-). Catalysed by benzoate/toluate 1,2-dioxygenase subunit alpha: benA; benzoate/toluate 1,2-dioxygenase subunit beta: benB; benzoate/toluate 1,2-dioxygenase reductase component: ISO16_14875.
(6) 1,2-Dihydroxy-6-methylcyclohexa-3,5-dienecarboxylate <=> 2,3-Dihydroxytoluene. Reaction R05314.
(7) New starting compound: m-Methylbenzoate <=> 1,6-Dihydroxy-5-methylcyclohexa-2,4-dienecarboxylate. m-Methylbenzoate + NADH + Oxygen + H+ <=> 1,6-Dihydroxy-5-methylcyclohexa-2,4-dienecarboxylate + NAD+ (R05665, EC 1.14.12.-). Catalysed by benzoate/toluate 1,2-dioxygenase subunit alpha: benA; benzoate/toluate 1,2-dioxygenase subunit beta: benB; benzoate/toluate 1,2-dioxygenase reductase component: ISO16_14875.
(8) 1,6-Dihydroxy-5-methylcyclohexa-2,4-dienecarboxylate <=> 2,3-Dihydroxytoluene. Reaction R05309.

Reaction sequence 9
(1) Pyruvate + Thiamin diphosphate => 2-(alpha-Hydroxyethyl)thiamine diphosphate. Pyruvate + Thiamin diphosphate <=> 2-(alpha-Hydroxyethyl)thiamine diphosphate + CO2 (R00014, EC 1.2.4.1, 2.2.1.6). Catalysed by pyruvate dehydrogenase E1 component subunit alpha: pdhA (ISO16_04475); acetolactate synthase I/III small subunit: ilvN.
(2) 2-(alpha-Hydroxyethyl)thiamine diphosphate + Enzyme N6-(lipoyl)lysine <=> [Dihydrolipoyllysine-residue acetyltransferase] S-acetyldihydrolipoyllysine + Thiamin diphosphate (R03270, EC 1.2.4.1). Catalysed by pyruvate dehydrogenase E1 component subunit alpha: pdhA.
(3) [Dihydrolipoyllysine-residue acetyltransferase] S-acetyldihydrolipoyllysine => Acetyl-CoA + Enzyme N6-(dihydrolipoyl)lysine. Acetyl-CoA + Enzyme N6-(dihydrolipoyl)lysine <=> CoA + [Dihydrolipoyllysine-residue acetyltransferase] S-acetyldihydrolipoyllysine (R02569, EC 2.3.1.12). Catalysed by pyruvate dehydrogenase E2 component (dihydrolipoyllysine-residue acetyltransferase): ISO16_12245.
- Alternative to steps 1-3: Pyruvate <=> Acetyl-CoA. Pyruvate + CoA + NAD+ <=> Acetyl-CoA + CO2 + NADH + H+ (R00209, EC 1.2.1.104). Catalysed by pyruvate dehydrogenase E1 component subunit alpha: pdhA; dihydrolipoyl dehydrogenase: lpdA (ISO16_09600), lpdA (ISO16_12240); pyruvate dehydrogenase E2 component (dihydrolipoyllysine-residue acetyltransferase): ISO16_12245. Alternatively: 2 Reduced ferredoxin + Acetyl-CoA + CO2 + 2 H+ <=> 2 Oxidized ferredoxin + Pyruvate + CoA (R01196, EC 1.2.7.1, 1.2.7.11). Catalysed by 2-oxoglutarate/2-oxoacid ferredoxin oxidoreductase subunit beta: ISO16_15105; pyruvate-ferredoxin/flavodoxin oxidoreductase: nifJ (ISO16_14010). Alternatively: Pyruvate + CoA + Oxidized flavodoxin <=> Acetyl-CoA + CO2 + Reduced flavodoxin (R10866, EC 1.2.8.1). Catalysed by pyruvate-ferredoxin/flavodoxin oxidoreductase: nifJ.
(4) Enzyme N6-(dihydrolipoyl)lysine <=> Enzyme N6-(lipoyl)lysine. Enzyme N6-(dihydrolipoyl)lysine + NAD+ <=> Enzyme N6-(lipoyl)lysine + NADH + H+ (R07618, EC 1.8.1.4). Catalysed by dihydrolipoyl dehydrogenase: lpdA.

Reaction sequence 10
(1) Octanoyl-[acp] <=> [Lipoyl-carrier protein E2]-N6-octanoyl-L-lysine. Octanoyl-[acp] + Lipoyl-carrier protein E2 <=> [Lipoyl-carrier protein E2]-N6-octanoyl-L-lysine + Acyl-carrier protein (R12427, EC 2.3.1.181). Catalysed by lipoyl(octanoyl) transferase: lipB (ISO16_05355).
(2) [Lipoyl-carrier protein E2]-N6-octanoyl-L-lysine <=> Enzyme N6-(dihydrolipoyl)lysine. [Lipoyl-carrier protein E2]-N6-octanoyl-L-lysine + [Fe-S] cluster scaffold protein carrying a [4Fe-4S]2+ cluster + 2 S-Adenosyl-L-methionine + 2 Reduced [2Fe-2S] ferredoxin + 8 H+ <=> Enzyme N6-(dihydrolipoyl)lysine + [Fe-S] cluster scaffold protein + 2 Hydrogen sulfide + 4 Fe2+ + 2 L-Methionine + 2 5'-Deoxyadenosine + 2 Oxidized [2Fe-2S] ferredoxin (R12423, EC 2.8.1.8). Catalysed by lipoyl synthase: lipA (ISO16_05360), lipA (ISO16_12235).
(3) From the substrate of step 1: Octanoyl-[acp] <=> [Glycine cleavage system H]-N6-octanoyl-L-lysine. Octanoyl-[acp] + Glycine cleavage system H <=> [Glycine cleavage system H]-N6-octanoyl-L-lysine + Acyl-carrier protein (R12428, EC 2.3.1.181). Catalysed by lipoyl(octanoyl) transferase: lipB.
(4) [Glycine cleavage system H]-N6-octanoyl-L-lysine <=> Dihydrolipoylprotein. [Glycine cleavage system H]-N6-octanoyl-L-lysine + [Fe-S] cluster scaffold protein carrying a [4Fe-4S]2+ cluster + 2 S-Adenosyl-L-methionine + 2 Reduced [2Fe-2S] ferredoxin + 8 H+ <=> Dihydrolipoylprotein + [Fe-S] cluster scaffold protein + 2 Hydrogen sulfide + 4 Fe2+ + 2 L-Methionine + 2 5'-Deoxyadenosine + 2 Oxidized [2Fe-2S] ferredoxin (R12424, EC 2.8.1.8). Catalysed by lipoyl synthase: lipA.

Reaction sequence 11 (genes listed for only part of it)
(1) D-Fructose 6-phosphate <=> D-Glucosamine 6-phosphate. L-Glutamine + D-Fructose 6-phosphate <=> L-Glutamate + D-Glucosamine 6-phosphate (R00768, EC 2.6.1.16). Catalysed by glutamine---fructose-6-phosphate transaminase (isomerizing): glmS (ISO16_07715).
(2) D-Glucosamine 6-phosphate <=> alpha-D-Glucosamine 1-phosphate. Reaction R02060.
(3) alpha-D-Glucosamine 1-phosphate <=> N-Acetyl-alpha-D-glucosamine 1-phosphate. Acetyl-CoA + alpha-D-Glucosamine 1-phosphate <=> CoA + N-Acetyl-alpha-D-glucosamine 1-phosphate (R05332, EC 2.3.1.157). Catalysed by bifunctional UDP-N-acetylglucosamine pyrophosphorylase / glucosamine-1-phosphate N-acetyltransferase: glmU (ISO16_24830).

This pathway is Metabolic pathways - Rhodococcus sp. M8.
KEGG pathway rhmm01100
Class: Pathway map
